Metabolic pathways - Chryseobacterium rhizoplanae (part 6 of 7)
KEGG pathway crhi01100
Organism: Chryseobacterium rhizoplanae (Prokaryotes > Bacteria > Bacteroidota > Chryseobacterium)
Projected from a reference pathway through KEGG orthologs, so not all of it need apply to this organism.

[Further reactions]
  NAD+ <=> Nicotinamide. NAD+ + Histone N6-acetyl-L-lysine + H2O <=> Nicotinamide + Histone-L-lysine + O-Acetyl-ADP-ribose + H+ (R10633, EC 2.3.1.286). Catalysed by NAD-dependent protein deacetylase/lipoamidase: KB553_15185.
  NAD+ <=> Nicotinamide. NAD+ + Protein N6-acetyl-L-lysine + H2O <=> Nicotinamide + Protein lysine + O-Acetyl-ADP-ribose + H+ (R10634, EC 2.3.1.286). Catalysed by NAD-dependent protein deacetylase/lipoamidase: KB553_15185.
  dGDP <=> dGTP. dGTP + Pyruvate <=> dGDP + Phosphoenolpyruvate (R01858, EC 2.7.1.40). Catalysed by pyruvate kinase: pyk.
  dGDP <=> dGMP. ATP + dGMP <=> ADP + dGDP (R02090, EC 2.7.4.8). Catalysed by guanylate kinase: gmk.
  dCDP <=> dCMP. ATP + dCMP <=> ADP + dCDP (R01665, EC 2.7.4.25). Catalysed by CMP/dCMP kinase: cmk.
  Links Enzyme N6-(lipoyl)lysine + 4-Methyl-2-oxopentanoate and [Dihydrolipoyllysine-residue (2-methylpropanoyl)transferase] S-(3-methylbutanoyl)dihydrolipoyllysine. 4-Methyl-2-oxopentanoate + Enzyme N6-(lipoyl)lysine <=> [Dihydrolipoyllysine-residue (2-methylpropanoyl)transferase] S-(3-methylbutanoyl)dihydrolipoyllysine + CO2 (R01702, EC 1.2.4.4). Catalysed by 2-oxoisovalerate dehydrogenase E1 component: KB553_22675.
  L-Alanine <=> Pyruvate. L-Alanine + NAD+ + H2O <=> Pyruvate + Ammonia + NADH + H+ (R00396, EC 1.4.1.1). Catalysed by alanine dehydrogenase: KB553_22415.
  L-Alanine <=> D-Alanine (R00401, EC 5.1.1.1). Catalysed by Alr-MurF fusion protein: KB553_15345.
  Formate <=> Oxalate. Oxalate <=> Formate + CO2 (R00522, EC 4.1.1.2). Catalysed by oxalate decarboxylase: KB553_01580.
  Indole <=> L-Tryptophan. L-Tryptophan + H2O <=> Indole + Pyruvate + Ammonia (R00673, EC 4.1.99.1). Catalysed by tryptophanase: KB553_14685.
  Indole <=> L-Tryptophan. L-Serine + Indole <=> L-Tryptophan + H2O (R00674, EC 4.2.1.20). Catalysed by tryptophan synthase alpha chain: trpA; tryptophan synthase beta chain: trpB.
  Pyridoxal phosphate <=> Pyridoxamine phosphate. Pyridoxamine phosphate + H2O + Oxygen <=> Pyridoxal phosphate + Ammonia + Hydrogen peroxide (R00277, EC 1.4.3.5). Catalysed by pyridoxamine 5'-phosphate oxidase: pdxH.
  D-Gluconic acid <=> D-Glucono-1,5-lactone. D-Glucono-1,5-lactone + H2O <=> D-Gluconic acid (R01519, EC 3.1.1.17). Catalysed by gluconolactonase: KB553_22855.
  D-Glucono-1,5-lactone <=> beta-D-Glucose. beta-D-Glucose + NAD+ <=> D-Glucono-1,5-lactone + NADH + H+ (R01520, EC 1.1.1.47). Catalysed by glucose 1-dehydrogenase: KB553_20140.
  D-Glucono-1,5-lactone <=> beta-D-Glucose. beta-D-Glucose + NADP+ <=> D-Glucono-1,5-lactone + NADPH + H+ (R01521, EC 1.1.1.47). Catalysed by glucose 1-dehydrogenase: KB553_20140.
  O-Phospho-L-serine <=> L-Cysteine. O-Phospho-L-serine + Hydrogen sulfide <=> L-Cysteine + Orthophosphate (R07274, EC 2.5.1.47). Catalysed by cysteine synthase: cysK.
  Thymidine <=> dTMP. ATP + Thymidine <=> ADP + dTMP (R01567, EC 2.7.1.21). Catalysed by thymidine kinase: KB553_15350.
  dTTP <=> dTMP. dTTP + H2O <=> dTMP + Diphosphate (R11323, EC 3.6.1.-). Catalysed by nucleoside triphosphate pyrophosphatase: KB553_15270.
  Thymidine <=> dTMP. dTMP + H2O <=> Thymidine + Orthophosphate (R01569, EC 3.1.3.5). Catalysed by 5'-nucleotidase: KB553_20160; 5'/3'-nucleotidase: surE.
  7,8-Diaminononanoate <=> 8-Amino-7-(carboxyamino)nonanoate. 7,8-Diaminononanoate + CO2 <=> 8-Amino-7-(carboxyamino)nonanoate (R12933, EC 6.3.3.3). Catalysed by dethiobiotin synthetase: bioD.
  3-Hydroxypimeloyl-CoA <=> 3-Oxopimeloyl-CoA. 3-Hydroxypimeloyl-CoA + NAD+ <=> 3-Oxopimeloyl-CoA + NADH + H+ (R05305, EC 1.1.1.35). Catalysed by 3-hydroxyacyl-CoA dehydrogenase: KB553_02870.
  3-Oxopimeloyl-CoA <=> Glutaryl-CoA. 3-Oxopimeloyl-CoA + CoA <=> Glutaryl-CoA + Acetyl-CoA (R05586, EC 2.3.1.16). Catalysed by acetyl-CoA acyltransferase: KB553_02860.
  Biotin <=> Biotinyl-5'-AMP. ATP + Biotin <=> Diphosphate + Biotinyl-5'-AMP (R01074, EC 6.3.4.15). Catalysed by BirA family transcriptional regulator, biotin operon repressor / biotin---[acetyl-CoA-carboxylase] ligase: KB553_17145.
  Biotinyl-5'-AMP <=> Holo-[carboxylase]. Biotinyl-5'-AMP + Apo-[carboxylase] <=> AMP + Holo-[carboxylase] (R05145, EC 6.3.4.15). Catalysed by BirA family transcriptional regulator, biotin operon repressor / biotin---[acetyl-CoA-carboxylase] ligase: KB553_17145.
  Urea <=> HCO3-. Urea + 2 H2O <=> HCO3- + 2 Ammonia (R13420, EC 3.5.1.5). Catalysed by urease subunit alpha: ureC (KB553_07650); urease subunit beta: ureB (KB553_07655); urease subunit gamma: ureA (KB553_07660).
  HCO3- <=> CO2. HCO3- + H+ <=> CO2 + H2O (R10092, EC 4.2.1.1). Catalysed by carbonic anhydrase: KB553_17415, KB553_17430.
  Starch <=> alpha-D-Glucose. Starch + H2O <=> D-Glucose + Starch (R01790, EC 3.2.1.3). Catalysed by glucan 1,4-alpha-glucosidase: KB553_00105.
  Starch <=> Dextrin. Starch <=> Dextrin + Maltose (R02112, EC 3.2.1.1). Catalysed by alpha-amylase: KB553_08600, KB553_11105, KB553_12295, KB553_21945.
  Maltodextrin <=> Maltose. Maltodextrin + H2O <=> Maltose (R11262, EC 3.2.1.1). Catalysed by alpha-amylase: KB553_08600, KB553_11105, KB553_12295, KB553_21945.
  Maltose <=> D-Glucose. Amylose + n D-Glucose <=> n Maltose (R05196, EC 2.4.1.25). Catalysed by 4-alpha-glucanotransferase: KB553_18595.
  Tetrahydrobiopterin <=> 7,8-Dihydrobiopterin. Tetrahydrobiopterin + NADP+ <=> 7,8-Dihydrobiopterin + NADPH + H+ (R11765, EC 1.5.1.3). Catalysed by dihydrofolate reductase: KB553_19435.
  Naringenin <=> Naringenin 7-O-beta-D-glucoside. Naringenin 7-O-beta-D-glucoside + H2O <=> Naringenin + beta-D-Glucose (R13081, EC 3.2.1.21). Catalysed by beta-glucosidase: KB553_00780, bglX, KB553_07265.
  L-2,4-Diaminobutanoate <=> 1,3-Diaminopropane. L-2,4-Diaminobutanoate <=> 1,3-Diaminopropane + CO2 (R07650, EC 4.1.1.86). Catalysed by L-2,4-diaminobutyrate decarboxylase: KB553_09345.
  (S)-4-Hydroxymandelonitrile <=> Dhurrin. Dhurrin + H2O <=> (S)-4-Hydroxymandelonitrile + beta-D-Glucose (R10035, EC 3.2.1.21). Catalysed by beta-glucosidase: KB553_00780, bglX, KB553_07265.
  N-Acylsphingosine <=> Glucosylceramide. Glucosylceramide + H2O <=> D-Glucose + N-Acylsphingosine (R01498, EC 3.2.1.45). Catalysed by glucosylceramidase: KB553_02135, KB553_02150.
  L-Ribulose 5-phosphate <=> L-Ribulose. ATP + L-Ribulose <=> ADP + L-Ribulose 5-phosphate (R02439, EC 2.7.1.16). Catalysed by L-ribulokinase: KB553_00790.
  Propanoate <=> Propanoyl-CoA. ATP + Propanoate + CoA <=> AMP + Diphosphate + Propanoyl-CoA (R00925, EC 6.2.1.1, 6.2.1.17). Catalysed by acetyl-CoA synthetase: acs; propionyl-CoA synthetase: KB553_00415.
  D-Tagatose 6-phosphate <=> D-Tagatose 1,6-bisphosphate. D-Tagatose 6-phosphate + ATP <=> D-Tagatose 1,6-bisphosphate + ADP (R03236, EC 2.7.1.11). Catalysed by 6-phosphofructokinase 1: pfkA.
  D-Tagatose 6-phosphate <=> D-Tagatose 1,6-bisphosphate. CTP + D-Tagatose 6-phosphate <=> CDP + D-Tagatose 1,6-bisphosphate (R03237, EC 2.7.1.11). Catalysed by 6-phosphofructokinase 1: pfkA.
  D-Tagatose 6-phosphate <=> D-Tagatose 1,6-bisphosphate. UTP + D-Tagatose 6-phosphate <=> UDP + D-Tagatose 1,6-bisphosphate (R03238, EC 2.7.1.11). Catalysed by 6-phosphofructokinase 1: pfkA.
  D-Tagatose 6-phosphate <=> D-Tagatose 1,6-bisphosphate. ITP + D-Tagatose 6-phosphate <=> IDP + D-Tagatose 1,6-bisphosphate (R03239, EC 2.7.1.11). Catalysed by 6-phosphofructokinase 1: pfkA.
  4-Aminobutyraldehyde <=> 4-Aminobutanoate. 4-Aminobutyraldehyde + NADP+ + H2O <=> 4-Aminobutanoate + NADPH + H+ (R01986, EC 1.2.1.3). Catalysed by aldehyde dehydrogenase (NAD+): KB553_04760.
  4-Aminobutyraldehyde <=> 4-Aminobutanoate. 4-Aminobutyraldehyde + NAD+ + H2O <=> 4-Aminobutanoate + NADH + H+ (R02549, EC 1.2.1.3). Catalysed by aldehyde dehydrogenase (NAD+): KB553_04760.
  3,4-Dihydroxymandelaldehyde <=> 3,4-Dihydroxyphenylethyleneglycol. 3,4-Dihydroxyphenylethyleneglycol + NAD+ <=> 3,4-Dihydroxymandelaldehyde + NADH + H+ (R04880, EC 1.1.1.1). Catalysed by alcohol dehydrogenase, propanol-preferring: adhP.
  L-Glutamate 5-semialdehyde <=> L-Glutamate. L-Glutamate 5-semialdehyde + NAD+ + H2O <=> L-Glutamate + NADH + H+ (R00245, EC 1.2.1.88). Catalysed by 1-pyrroline-5-carboxylate dehydrogenase: pruA.
  3'-Phosphoadenylyl sulfate <=> Adenylyl sulfate. 3'-Phosphoadenylyl sulfate + H2O <=> Adenylyl sulfate + Orthophosphate (R00508, EC 3.1.3.7). Catalysed by bifunctional oligoribonuclease and PAP phosphatase NrnA: KB553_13050.
  D-Galactose <=> D-Tagatose (R13545, EC 5.3.1.4). Catalysed by L-arabinose isomerase: araA.
  Arabinan <=> L-Arabinose. Arabinan + H2O <=> Arabinan + L-Arabinose (R01762, EC 3.2.1.55). Catalysed by alpha-L-arabinofuranosidase: KB553_00785; arabinoxylan arabinofuranohydrolase: KB553_00740, KB553_00750, KB553_00755.
  Raffinose <=> Sucrose. Raffinose + H2O <=> D-Galactose + Sucrose (R01103, EC 3.2.1.22). Catalysed by alpha-galactosidase: KB553_00745.
  Melibiose <=> D-Glucose. Melibiose + H2O <=> D-Galactose + D-Glucose (R01101, EC 3.2.1.22). Catalysed by alpha-galactosidase: KB553_00745.
  D-Gal alpha 1->6D-Gal alpha 1->6D-Glucose <=> D-Galactose. D-Gal alpha 1->6D-Gal alpha 1->6D-Glucose + H2O <=> D-Galactose + Melibiose (R05549, EC 3.2.1.22). Catalysed by alpha-galactosidase: KB553_00745.
  Raffinose <=> Stachyose. Stachyose + H2O <=> Raffinose + D-Galactose (R03634, EC 3.2.1.22). Catalysed by alpha-galactosidase: KB553_00745.
  sn-Glycerol 3-phosphate <=> Glycerone phosphate. sn-Glycerol 3-phosphate + NAD+ <=> Glycerone phosphate + NADH + H+ (R00842, EC 1.1.1.94). Catalysed by glycerol-3-phosphate dehydrogenase (NAD(P)+): KB553_20105.
  sn-Glycerol 3-phosphate <=> Glycerone phosphate. sn-Glycerol 3-phosphate + NADP+ <=> Glycerone phosphate + NADPH + H+ (R00844, EC 1.1.1.94). Catalysed by glycerol-3-phosphate dehydrogenase (NAD(P)+): KB553_20105.
  sn-Glycerol 3-phosphate <=> Glycerol. ATP + Glycerol <=> ADP + sn-Glycerol 3-phosphate (R00847, EC 2.7.1.30). Catalysed by glycerol kinase: glpK (KB553_18050).
  sn-Glycerol 3-phosphate <=> Glycerone phosphate. sn-Glycerol 3-phosphate + FAD <=> Glycerone phosphate + FADH2 (R00848, EC 1.1.5.3). Catalysed by glycerol-3-phosphate dehydrogenase: KB553_18055.
  1-Aminocyclopropane-1-carboxylate <=> 2-Oxobutanoate. 1-Aminocyclopropane-1-carboxylate + H2O <=> 2-Oxobutanoate + Ammonia (R00997, EC 3.5.99.7). Catalysed by 1-aminocyclopropane-1-carboxylate deaminase: KB553_08670.
  Phytic acid <=> D-myo-Inositol 1,2,4,5,6-pentakisphosphate. Phytic acid + H2O <=> D-myo-Inositol 1,2,4,5,6-pentakisphosphate + Orthophosphate (R03371, EC 3.1.3.8). Catalysed by 3-phytase: KB553_01410.
  Lactosylceramide <=> Globotriaosylceramide. H2O + Globotriaosylceramide <=> D-Galactose + Lactosylceramide (R05961, EC 3.2.1.22). Catalysed by alpha-galactosidase: KB553_00745.
  Globotriaosylceramide <=> Globoside. H2O + Globoside <=> N-Acetyl-D-galactosamine + Globotriaosylceramide (R05963, EC 3.2.1.52). Catalysed by hexosaminidase: KB553_22960.
  GM3 <=> GM2. GM2 + H2O <=> GM3 + N-Acetyl-D-galactosamine (R06004, EC 3.2.1.52). Catalysed by hexosaminidase: KB553_22960.
  D-Glucose 6-phosphate <=> D-Glucose. ATP + D-Glucose <=> ADP + D-Glucose 6-phosphate (R00299, EC 2.7.1.2). Catalysed by glucokinase: KB553_22285; glucokinase: KB553_14825.
  D-Glucose 6-phosphate <=> D-Fructose 6-phosphate (R00771, EC 5.3.1.9). Catalysed by glucose-6-phosphate isomerase: pgi.
  Lactosylceramide sulfate <=> Gangliotriaosylceramide-II3 sulfate. Gangliotriaosylceramide-II3 sulfate + H2O <=> Lactosylceramide sulfate + N-Acetyl-D-galactosamine (R12963, EC 3.2.1.52). Catalysed by hexosaminidase: KB553_22960.
  Glutathione <=> Cys-Gly. Glutathione + H2O <=> Cys-Gly + L-Glutamate (R00494, EC 3.4.19.13). Catalysed by gamma-glutamyltranspeptidase / glutathione hydrolase: ggt (KB553_23280).
  Cys-Gly <=> Glycine + L-Cysteine. Cys-Gly + H2O <=> L-Cysteine + Glycine (R00899, EC 3.4.11.1, 3.4.11.2, 3.4.13.-). Catalysed by leucyl aminopeptidase: KB553_04835; aminopeptidase N: KB553_01455, KB553_08570, KB553_13000; dipeptidase D: KB553_20730.
  Glutathione <=> (5-L-Glutamyl)-L-amino acid. Glutathione + L-Amino acid <=> Cys-Gly + (5-L-Glutamyl)-L-amino acid (R01262, EC 2.3.2.2). Catalysed by gamma-glutamyltranspeptidase / glutathione hydrolase: ggt.
  R-S-Glutathione <=> R-S-Cysteinylglycine. R-S-Glutathione + H2O <=> R-S-Cysteinylglycine + L-Glutamate (R03916, EC 2.3.2.2). Catalysed by gamma-glutamyltranspeptidase / glutathione hydrolase: ggt.
  R-S-Cysteinylglycine <=> S-Substituted L-cysteine. R-S-Cysteinylglycine + H2O <=> S-Substituted L-cysteine + Glycine (R04951, EC 3.4.11.1, 3.4.11.2, 3.4.13.-). Catalysed by leucyl aminopeptidase: KB553_04835; aminopeptidase N: KB553_01455, KB553_08570, KB553_13000; dipeptidase D: KB553_20730.
  Glutathione disulfide <=> Glutathione. Hydrogen peroxide + 2 Glutathione <=> Glutathione disulfide + 2 H2O (R00274, EC 1.11.1.9). Catalysed by glutathione peroxidase: KB553_04340.
  L-Fucose <=> L-Fucono-1,5-lactone. L-Fucose + NAD+ <=> L-Fucono-1,5-lactone + NADH + H+ (R08926, EC 1.1.1.122). Catalysed by D-threo-aldose 1-dehydrogenase: KB553_03805.
  Nitroalkane <=> Nitrite. Ethylnitronate + Oxygen + Reduced FMN <=> Acetaldehyde + Nitrite + FMN + H2O (R00025, EC 1.13.12.16). Catalysed by nitronate monooxygenase: KB553_20950.
  Peptide <=> L-Proline. Peptide + H2O <=> L-Proline + Peptide (R00135, EC 3.4.11.5). Catalysed by proline iminopeptidase: KB553_07745.
  4-Hydroxy-2-oxoglutarate <=> Glyoxylate. 4-Hydroxy-2-oxoglutarate <=> Pyruvate + Glyoxylate (R00470, EC 4.1.3.42). Catalysed by 2-dehydro-3-deoxyphosphogluconate aldolase / (4S)-4-hydroxy-2-oxoglutarate aldolase: KB553_00705.
  L-Asparagine <=> L-Aspartate. L-Asparagine + H2O <=> L-Aspartate + Ammonia (R00485, EC 3.5.1.1). Catalysed by L-asparaginase: KB553_20535; L-asparaginase / beta-aspartyl-peptidase: KB553_04890.
  L-Asparagine <=> L-Aspartate. ATP + L-Aspartate + L-Glutamine + H2O <=> AMP + Diphosphate + L-Asparagine + L-Glutamate (R00578, EC 6.3.5.4). Catalysed by asparagine synthase (glutamine-hydrolysing): asnB (KB553_17520), asnB (KB553_20675).
  ITP <=> IMP. ITP + H2O <=> IMP + Diphosphate (R00720, EC 3.6.1.66). Catalysed by XTP/dITP diphosphohydrolase: rdgB.
  ITP <=> IDP. ATP + IDP <=> ADP + ITP (R00722, EC 2.7.4.6). Catalysed by nucleoside-diphosphate kinase: KB553_01930.
  Ethanol <=> Acetaldehyde. Ethanol + NADP+ <=> Acetaldehyde + NADPH + H+ (R00746, EC 1.1.1.2). Catalysed by alcohol dehydrogenase (NADP+): KB553_12315.
  Ethanol <=> Acetaldehyde. Ethanol + NAD+ <=> Acetaldehyde + NADH + H+ (R00754, EC 1.1.1.1). Catalysed by alcohol dehydrogenase, propanol-preferring: adhP.
  Dolichyl phosphate D-mannose <=> GDP-mannose + Dolichyl phosphate. GDP-mannose + Dolichyl phosphate <=> GDP + Dolichyl phosphate D-mannose (R01009, EC 2.4.1.83). Catalysed by dolichol-phosphate mannosyltransferase: KB553_17125.
  D-Ribose <=> D-Ribose 5-phosphate. ATP + D-Ribose <=> ADP + D-Ribose 5-phosphate (R01051, EC 2.7.1.15). Catalysed by ribokinase: KB553_10535.
  2-Oxosuccinamate <=> Oxaloacetate. 2-Oxosuccinamate + H2O <=> Oxaloacetate + Ammonia (R00348, EC 3.5.1.3). Catalysed by omega-amidase: KB553_14460.
  Acyl-[acyl-carrier protein] <=> trans-2,3-Dehydroacyl-[acyl-carrier protein]. Acyl-[acyl-carrier protein] + NADP+ <=> trans-2,3-Dehydroacyl-[acyl-carrier protein] + NADPH + H+ (R01404, EC 1.3.1.10). Catalysed by enoyl-[acyl-carrier protein] reductase I: KB553_02160.
  1,4-beta-D-Xylan <=> D-Xylose. D-Xylose + 1,4-beta-D-Xylan <=> 1,4-beta-D-Xylan + H2O (R01433, EC 3.2.1.37). Catalysed by xylan 1,4-beta-xylosidase: KB553_00720.
  D-Xylose <=> D-Xylulose (R01432, EC 5.3.1.5). Catalysed by xylose isomerase: xylA.
  Cob(I)alamin <=> Cobamide coenzyme. ATP + Cob(I)alamin <=> Triphosphate + Cobamide coenzyme (R01492, EC 2.5.1.17). Catalysed by cob(I)alamin adenosyltransferase: KB553_10200.
  Deoxycytidine <=> dCMP. dCMP + H2O <=> Deoxycytidine + Orthophosphate (R01664, EC 3.1.3.5). Catalysed by 5'-nucleotidase: KB553_20160; 5'/3'-nucleotidase: surE.
  Deoxycytidine <=> dCMP. ATP + Deoxycytidine <=> ADP + dCMP (R01666, EC 2.7.1.74). Catalysed by deoxyadenosine/deoxycytidine kinase: KB553_06170.
  Pyridoxal <=> Pyridoxamine. Pyridoxamine + H2O + Oxygen <=> Pyridoxal + Ammonia + Hydrogen peroxide (R01710, EC 1.4.3.5). Catalysed by pyridoxamine 5'-phosphate oxidase: pdxH.
  Pyridoxal <=> Pyridoxine. Pyridoxine + Oxygen <=> Pyridoxal + Hydrogen peroxide (R01711, EC 1.4.3.5). Catalysed by pyridoxamine 5'-phosphate oxidase: pdxH.
  (R)-S-Lactoylglutathione <=> (R)-Lactate. (R)-S-Lactoylglutathione + H2O <=> Glutathione + (R)-Lactate (R01736, EC 3.1.2.6). Catalysed by hydroxyacylglutathione hydrolase: KB553_06515, KB553_11355, KB553_14445.
  O-Acetyl-L-homoserine <=> L-Homoserine. Acetyl-CoA + L-Homoserine <=> CoA + O-Acetyl-L-homoserine (R01776, EC 2.3.1.31). Catalysed by homoserine O-acetyltransferase/O-succinyltransferase: KB553_18430.
  Imidazole-4-acetaldehyde <=> Imidazole-4-acetate. Imidazole-4-acetaldehyde + NAD+ + H2O <=> Imidazole-4-acetate + NADH + H+ (R04065, EC 1.2.1.3). Catalysed by aldehyde dehydrogenase (NAD+): KB553_04760.
  Mannitol <=> D-Mannitol 1-phosphate. D-Mannitol 1-phosphate + H2O <=> Mannitol + Orthophosphate (R02167, EC 3.1.3.22). Catalysed by mannitol-1-/sugar-/sorbitol-6-/2-deoxyglucose-6-phosphatase: hxpB (KB553_01340).
  Nicotinamide-beta-riboside <=> Nicotinamide. Nicotinamide-beta-riboside + Orthophosphate <=> Nicotinamide + alpha-D-Ribose 1-phosphate (R02294, EC 2.4.2.1). Catalysed by purine-nucleoside phosphorylase: KB553_12275; purine-nucleoside phosphorylase: deoD.
  Nicotinamide-beta-riboside <=> Nicotinamide D-ribonucleotide. Nicotinamide D-ribonucleotide + H2O <=> Nicotinamide-beta-riboside + Orthophosphate (R02323, EC 3.1.3.5). Catalysed by 5'-nucleotidase: KB553_20160; 5'/3'-nucleotidase: surE.
  Nicotinamide D-ribonucleotide <=> NAD+. ATP + Nicotinamide D-ribonucleotide <=> Diphosphate + NAD+ (R00137, EC 2.7.7.18). Catalysed by nicotinate-nucleotide adenylyltransferase: KB553_18330.
  Nicotinamide D-ribonucleotide <=> Nicotinate D-ribonucleotide. Nicotinamide D-ribonucleotide + H2O <=> Nicotinate D-ribonucleotide + Ammonia (R02322, EC 3.5.1.42). Catalysed by nicotinamide-nucleotide amidase: KB553_03550.
  Deoxycytidine <=> Deoxyuridine. Deoxycytidine + H2O <=> Deoxyuridine + Ammonia (R02485, EC 3.5.4.5). Catalysed by cytidine deaminase: KB553_08710.
  Deoxyuridine <=> dUMP. ATP + Deoxyuridine <=> ADP + dUMP (R02099, EC 2.7.1.21). Catalysed by thymidine kinase: KB553_15350.
  Deoxyuridine <=> dUMP. dUMP + H2O <=> Deoxyuridine + Orthophosphate (R02102, EC 3.1.3.5). Catalysed by 5'-nucleotidase: KB553_20160; 5'/3'-nucleotidase: surE.
  Deoxyuridine <=> Uracil. Deoxyuridine + Orthophosphate <=> Uracil + 2-Deoxy-D-ribose 1-phosphate (R02484, EC 2.4.2.3, 2.4.2.1). Catalysed by uridine phosphorylase: KB553_02190; purine-nucleoside phosphorylase: KB553_12275; purine-nucleoside phosphorylase: deoD.
  (R)-S-Lactoylglutathione <=> Methylglyoxal. (R)-S-Lactoylglutathione <=> Glutathione + Methylglyoxal (R02530, EC 4.4.1.5). Catalysed by lactoylglutathione lyase: KB553_08825, KB553_19825, KB553_19985.
  beta-D-Fructose 6-phosphate <=> alpha-D-Glucose 6-phosphate. alpha-D-Glucose 6-phosphate <=> beta-D-Fructose 6-phosphate (R02740, EC 5.3.1.9). Catalysed by glucose-6-phosphate isomerase: pgi.
  2-Deoxy-D-ribose 5-phosphate <=> D-Glyceraldehyde 3-phosphate. 2-Deoxy-D-ribose 5-phosphate <=> D-Glyceraldehyde 3-phosphate + Acetaldehyde (R01066, EC 4.1.2.4). Catalysed by deoxyribose-phosphate aldolase: deoC (KB553_11635).
  2-Deoxy-D-ribose 5-phosphate <=> Deoxyribose. 2-Deoxy-D-ribose 5-phosphate + ADP <=> Deoxyribose + ATP (R02750, EC 2.7.1.15). Catalysed by ribokinase: KB553_10535.
  3-Oxoacyl-[acyl-carrier protein] <=> (3R)-3-Hydroxyacyl-[acyl-carrier protein]. (3R)-3-Hydroxyacyl-[acyl-carrier protein] + NADP+ <=> 3-Oxoacyl-[acyl-carrier protein] + NADPH + H+ (R02767, EC 1.1.1.100). Catalysed by 3-oxoacyl-[acyl-carrier protein] reductase: KB553_01145, fabG.
  (3R)-3-Hydroxyacyl-[acyl-carrier protein] <=> trans-2,3-Dehydroacyl-[acyl-carrier protein]. (3R)-3-Hydroxyacyl-[acyl-carrier protein] <=> trans-2,3-Dehydroacyl-[acyl-carrier protein] + H2O (R10208, EC 4.2.1.59). Catalysed by 3-hydroxyacyl-[acyl-carrier-protein] dehydratase: KB553_13730; UDP-3-O-[3-hydroxymyristoyl] N-acetylglucosamine deacetylase / 3-hydroxyacyl-[acyl-carrier-protein] dehydratase: KB553_10285.
  UDP-N-acetylmuramoyl-L-alanine <=> UDP-N-acetylmuramoyl-L-alanyl-D-glutamate. ATP + UDP-N-acetylmuramoyl-L-alanine + D-Glutamate <=> ADP + Orthophosphate + UDP-N-acetylmuramoyl-L-alanyl-D-glutamate (R02783, EC 6.3.2.9). Catalysed by UDP-N-acetylmuramoylalanine--D-glutamate ligase: murD (KB553_14930).
  UDP-N-acetylmuramoyl-L-alanyl-gamma-D-glutamyl-L-lysine <=> UDPMurNAc(oyl-L-Ala-D-gamma-Glu-L-Lys-D-Ala-D-Ala). ATP + UDP-N-acetylmuramoyl-L-alanyl-gamma-D-glutamyl-L-lysine + D-Alanyl-D-alanine <=> ADP + Orthophosphate + UDPMurNAc(oyl-L-Ala-D-gamma-Glu-L-Lys-D-Ala-D-Ala) (R04573, EC 6.3.2.10). Catalysed by Alr-MurF fusion protein: KB553_15345; UDP-N-acetylmuramoyl-tripeptide--D-alanyl-D-alanine ligase: murF.
  UDPMurNAc(oyl-L-Ala-D-gamma-Glu-L-Lys-D-Ala-D-Ala) <=> MurAc(oyl-L-Ala-D-gamma-Glu-L-Lys-D-Ala-D-Ala)-diphospho-undecaprenol. UDPMurNAc(oyl-L-Ala-D-gamma-Glu-L-Lys-D-Ala-D-Ala) + di-trans,poly-cis-Undecaprenyl phosphate <=> UMP + MurAc(oyl-L-Ala-D-gamma-Glu-L-Lys-D-Ala-D-Ala)-diphospho-undecaprenol (R05629, EC 2.7.8.13). Catalysed by phospho-N-acetylmuramoyl-pentapeptide-transferase: mraY.
  MurAc(oyl-L-Ala-D-gamma-Glu-L-Lys-D-Ala-D-Ala)-diphospho-undecaprenol <=> Undecaprenyl-diphospho-N-acetylmuramoyl-(N-acetylglucosamine)-L-alanyl-gamma-D-glutamyl-L-lysyl-D-alanyl-D-alanine. MurAc(oyl-L-Ala-D-gamma-Glu-L-Lys-D-Ala-D-Ala)-diphospho-undecaprenol + UDP-N-acetyl-alpha-D-glucosamine <=> Undecaprenyl-diphospho-N-acetylmuramoyl-(N-acetylglucosamine)-L-alanyl-gamma-D-glutamyl-L-lysyl-D-alanyl-D-alanine + UDP (R05662, EC 2.4.1.227). Catalysed by UDP-N-acetylglucosamine--N-acetylmuramyl-(pentapeptide) pyrophosphoryl-undecaprenol N-acetylglucosamine transferase: murG.
  XTP <=> Xanthosine 5'-phosphate. XTP + H2O <=> Xanthosine 5'-phosphate + Diphosphate (R02720, EC 3.6.1.66). Catalysed by XTP/dITP diphosphohydrolase: rdgB.
  Pantetheine <=> Pantetheine 4'-phosphate. ATP + Pantetheine <=> ADP + Pantetheine 4'-phosphate (R02971, EC 2.7.1.33). Catalysed by type III pantothenate kinase: KB553_16850.
  UDP-N-acetylmuramoyl-L-alanine <=> UDP-N-acetylmuramate. ATP + UDP-N-acetylmuramate + L-Alanine <=> ADP + Orthophosphate + UDP-N-acetylmuramoyl-L-alanine (R03193, EC 6.3.2.8). Catalysed by UDP-N-acetylmuramate--alanine ligase: murC (KB553_14945).
  4-Trimethylammoniobutanal <=> 4-Trimethylammoniobutanoate. 4-Trimethylammoniobutanal + NAD+ + H2O <=> 4-Trimethylammoniobutanoate + NADH + H+ (R03283, EC 1.2.1.3). Catalysed by aldehyde dehydrogenase (NAD+): KB553_04760.
  3'-AMP <=> Adenosine. 3'-AMP + H2O <=> Adenosine + Orthophosphate (R01562, EC 3.1.3.6). Catalysed by 5'/3'-nucleotidase: surE.
  3'-UMP <=> Uridine. 3'-UMP + H2O <=> Uridine + Orthophosphate (R01877, EC 3.1.3.6). Catalysed by 5'/3'-nucleotidase: surE.
  Carbamate <=> Carbamoyl phosphate. ATP + Carbamate <=> ADP + Carbamoyl phosphate (R01395, EC 6.3.5.5). Catalysed by carbamoyl-phosphate synthase large subunit: carB; carbamoyl-phosphate synthase small subunit: KB553_00505.
  D-Allose 6-phosphate <=> D-Allulose 6-phosphate (R09030, EC 5.3.1.6). Catalysed by ribose 5-phosphate isomerase B: rpiB.
  L-Selenocysteine <=> L-Alanine + Hydrogen selenide. L-Selenocysteine + Reduced acceptor <=> Hydrogen selenide + L-Alanine + Acceptor (R03599, EC 4.4.1.16). Catalysed by cysteine desulfurase / selenocysteine lyase: KB553_16770.
  Glutaminyl-tRNA <=> L-Glutamine. ATP + L-Glutamine + tRNA(Gln) <=> AMP + Diphosphate + Glutaminyl-tRNA (R03652, EC 6.1.1.18). Catalysed by glutaminyl-tRNA synthetase: KB553_08265.
  Phylloquinone <=> Phylloquinol. Phylloquinone + NADH + H+ <=> Phylloquinol + NAD+ (R03816, EC 1.6.5.2). Catalysed by NAD(P)H dehydrogenase (quinone): KB553_07575; NAD(P)H dehydrogenase (quinone): KB553_03585.
  L-Glutamyl-tRNA(Gln) <=> L-Glutamate. ATP + L-Glutamate + tRNA(Gln) <=> AMP + Diphosphate + L-Glutamyl-tRNA(Gln) (R03651, EC 6.1.1.24). Catalysed by nondiscriminating glutamyl-tRNA synthetase: gltX.
  3'-CMP <=> Cytidine. 3'-CMP + H2O <=> Cytidine + Orthophosphate (R02370, EC 3.1.3.6). Catalysed by 5'/3'-nucleotidase: surE.
  Globoside <=> alpha-D-Galactosyl-(1->4)-beta-D-galactosyl-(1->4)-beta-D-glucosyl-(1<->1)-ceramide. alpha-D-Galactosyl-(1->4)-beta-D-galactosyl-(1->4)-beta-D-glucosyl-(1<->1)-ceramide + N-Acetyl-D-galactosamine <=> Globoside + H2O (R04184, EC 3.2.1.52). Catalysed by hexosaminidase: KB553_22960.
  alpha-D-Galactosyl-(1->4)-beta-D-galactosyl-(1->4)-beta-D-glucosyl-(1<->1)-ceramide <=> Lactosylceramide. alpha-D-Galactosyl-(1->4)-beta-D-galactosyl-(1->4)-beta-D-glucosyl-(1<->1)-ceramide + H2O <=> D-Galactose + Lactosylceramide (R03618, EC 3.2.1.22). Catalysed by alpha-galactosidase: KB553_00745.
  (2S,3S)-3-Hydroxy-2-methylbutanoyl-CoA <=> 2-Methylacetoacetyl-CoA. (2S,3S)-3-Hydroxy-2-methylbutanoyl-CoA + NAD+ <=> 2-Methylacetoacetyl-CoA + NADH + H+ (R04203, EC 1.1.1.35). Catalysed by 3-hydroxyacyl-CoA dehydrogenase: KB553_08260.
  O-1-Alk-1-enyl-2-acyl-sn-glycero-3-phosphoethanolamine <=> 1-Alkenyl-2-acylglycerol. O-1-Alk-1-enyl-2-acyl-sn-glycero-3-phosphoethanolamine + H2O <=> 1-Alkenyl-2-acylglycerol + Ethanolamine phosphate (R07381, EC 3.1.4.3). Catalysed by phospholipase C: KB553_13435.
  N-Acetyl-D-galactosaminyl-(N-acetylneuraminyl)-D-galactosyl-D-glucosylceramide <=> GM3. N-Acetyl-D-galactosaminyl-(N-acetylneuraminyl)-D-galactosyl-D-glucosylceramide + H2O <=> GM3 + N-Acetyl-D-galactosamine (R04586, EC 3.2.1.52). Catalysed by hexosaminidase: KB553_22960.
  5-Hydroxyindoleacetaldehyde <=> 5-Hydroxyindoleacetate. 5-Hydroxyindoleacetaldehyde + NAD+ + H2O <=> 5-Hydroxyindoleacetate + H+ + NADH (R04903, EC 1.2.1.3). Catalysed by aldehyde dehydrogenase (NAD+): KB553_04760.
  Se-Methyl-L-selenocysteine <=> Methaneselenol. Se-Methyl-L-selenocysteine + H2O <=> Pyruvate + Ammonia + Methaneselenol (R09366, EC 4.4.1.1). Catalysed by cystathionine gamma-lyase: KB553_08760.
  Selenohomocysteine <=> L-Selenomethionine. Selenohomocysteine + 5-Methyltetrahydropteroyltri-L-glutamate <=> L-Selenomethionine + Tetrahydropteroyltri-L-glutamate (R09365, EC 2.1.1.13, 2.1.1.14). Catalysed by 5-methyltetrahydrofolate--homocysteine methyltransferase: KB553_18445, metH; 5-methyltetrahydropteroyltriglutamate--homocysteine methyltransferase: metE.
  L-Selenomethionine <=> Methaneselenol. L-Selenomethionine + H2O <=> Methaneselenol + Ammonia + 2-Oxobutanoate (R04770, EC 4.4.1.1, 4.4.1.11). Catalysed by cystathionine gamma-lyase: KB553_08760; methionine-gamma-lyase: KB553_22660.
  L-Selenomethionine <=> Selenomethionyl-tRNA(Met). ATP + L-Selenomethionine + tRNA(Met) <=> AMP + Diphosphate + Selenomethionyl-tRNA(Met) (R04773, EC 6.1.1.10). Catalysed by methionyl-tRNA synthetase: metG (KB553_00085).
  GA2 <=> Lactosylceramide. GA2 + H2O <=> Lactosylceramide + N-Acetyl-D-galactosamine (R03492, EC 3.2.1.52). Catalysed by hexosaminidase: KB553_22960.
  Guanosine 3'-phosphate <=> Guanosine. Guanosine 3'-phosphate + H2O <=> Guanosine + Orthophosphate (R02148, EC 3.1.3.6). Catalysed by 5'/3'-nucleotidase: surE.
  trans-3-Chloroacrylic acid <=> trans-3-Chloroallyl aldehyde. trans-3-Chloroallyl aldehyde + H2O <=> trans-3-Chloroacrylic acid + 2 H+ (R05237, EC 1.2.1.3). Catalysed by aldehyde dehydrogenase (NAD+): KB553_04760.
  trans-3-Chloroallyl aldehyde <=> trans-3-Chloro-2-propene-1-ol. trans-3-Chloro-2-propene-1-ol + NAD+ <=> trans-3-Chloroallyl aldehyde + NADH + H+ (R05233, EC 1.1.1.1). Catalysed by alcohol dehydrogenase, propanol-preferring: adhP.
  cis-3-Chloroacrylic acid <=> cis-3-Chloroallyl aldehyde. cis-3-Chloroallyl aldehyde + H2O <=> cis-3-Chloroacrylic acid + 2 H+ (R05238, EC 1.2.1.3). Catalysed by aldehyde dehydrogenase (NAD+): KB553_04760.
  cis-3-Chloroallyl aldehyde <=> cis-3-Chloro-2-propene-1-ol. cis-3-Chloro-2-propene-1-ol + NAD+ <=> cis-3-Chloroallyl aldehyde + NADH + H+ (R05234, EC 1.1.1.1). Catalysed by alcohol dehydrogenase, propanol-preferring: adhP.
  Chloroacetic acid <=> Chloroacetaldehyde. Chloroacetaldehyde + NAD+ + H2O <=> Chloroacetic acid + NADH + H+ (R05286, EC 1.2.1.3). Catalysed by aldehyde dehydrogenase (NAD+): KB553_04760.
  L-Allothreonine <=> Glycine. L-Allothreonine <=> Glycine + Acetaldehyde (R06171, EC 4.1.2.48). Catalysed by threonine aldolase: KB553_04180.
  (6Z,9Z,12Z)-Octadecatrienoic acid <=> Linoleate. Linoleate + 2 Reduced ferredoxin + Oxygen + 2 H+ <=> (6Z,9Z,12Z)-Octadecatrienoic acid + 2 Oxidized ferredoxin + 2 H2O (R07063, EC 1.14.19.46). Catalysed by sn-1 linoleoyl-lipid 6-desaturase: KB553_18450.
  Linamarin <=> Acetone cyanohydrin. Linamarin + H2O <=> Acetone cyanohydrin + beta-D-Glucose (R10040, EC 3.2.1.21). Catalysed by beta-glucosidase: KB553_00780, bglX, KB553_07265.
  (S)-2-Aminobutanoate <=> 2-Oxobutanoate. (S)-2-Aminobutanoate + 2-Oxoglutarate <=> 2-Oxobutanoate + L-Glutamate (R10991, EC 2.6.1.42). Catalysed by branched-chain amino acid aminotransferase: KB553_01980, ilvE.
  H. pylori KDO2-lipid IVA <=> Stearoyl-KDO2-lipid IVA. Octadecanoyl-[acyl-carrier protein] + H. pylori KDO2-lipid IVA <=> Stearoyl-KDO2-lipid IVA + Acyl-carrier protein (R12193, EC 2.3.1.-). Catalysed by Kdo2-lipid IVA lauroyltransferase/acyltransferase: KB553_04770.
  Daidzin <=> Daidzein. Daidzin + H2O <=> Daidzein + beta-D-Glucose (R13051, EC 3.2.1.21). Catalysed by beta-glucosidase: KB553_00780, bglX, KB553_07265.
  Acyl-[acyl-carrier protein] + Malonyl-[acyl-carrier protein] <=> 3-Oxoacyl-[acyl-carrier protein] + CO2 + Acyl-carrier protein (R02768, EC 2.3.1.179, 2.3.1.41). Catalysed by 3-oxoacyl-[acyl-carrier-protein] synthase I: KB553_13765; 3-oxoacyl-[acyl-carrier-protein] synthase II: fabF, KB553_13705.

[Other genes on the map]
  KB553_21915: cbb3-type cytochrome c oxidase subunit I [K00404; EC 7.1.1.9]
  KB553_21920: cytochrome c [K00405]
  KB553_11965: c-type cytochrome [K00406]
  KB553_14050: c-type cytochrome [K00406]
  atpB (KB553_04655): F0F1 ATP synthase subunit A [K02108]
  KB553_04645: F0F1 ATP synthase subunit B [K02109]
  KB553_04650: ATP synthase F0 subunit C [K02110]
  atpA (KB553_04635): F0F1 ATP synthase subunit alpha [K02111; EC 7.1.2.2, 7.2.2.1]
  atpD (KB553_04310): F0F1 ATP synthase subunit beta [K02112; EC 7.1.2.2, 7.2.2.1]
  atpH (KB553_04640): ATP synthase F1 subunit delta [K02113]
  KB553_04305: F0F1 ATP synthase subunit epsilon [K02114]
  atpG (KB553_04630): ATP synthase F1 subunit gamma [K02115]
  KB553_14910: PASTA domain-containing protein [K03587; EC 3.4.16.4]
  mtgA (KB553_06310): monofunctional biosynthetic peptidoglycan transglycosylase [K03814; EC 2.4.99.28]
  KB553_03800: NAD(P)/FAD-dependent oxidoreductase [K03885; EC 1.6.5.9]
  KB553_11655: NAD(P)/FAD-dependent oxidoreductase [K03885; EC 1.6.5.9]
  KB553_16735: transglycosylase domain-containing protein [K05366; EC 2.4.99.28, 3.4.16.4]
  KB553_16810: peptidoglycan glycosyltransferase [K05515; EC 3.4.16.4]
  KB553_07755: DoxX family membrane protein [K05908; EC 1.8.5.2]
  dacB (KB553_05135): D-alanyl-D-alanine carboxypeptidase/D-alanyl-D-alanine-endopeptidase [K07259; EC 3.4.16.4, 3.4.21.-]
  dacB (KB553_22995): D-alanyl-D-alanine carboxypeptidase/D-alanyl-D-alanine-endopeptidase [K07259; EC 3.4.16.4, 3.4.21.-]
  KB553_01170: c-type cytochrome [K08738]
  KB553_23205: c-type cytochrome [K08738]
  ccoN (KB553_11960): cytochrome-c oxidase, cbb3-type subunit I [K15862; EC 7.1.1.9]
